One subsystem of Roseibacterium-elongatum (paromita98/RECONSTRUCTION-OF-GENOME-SCALE-METABOLIC-MODEL), a genome-scale metabolic model of Roseicyclus elongatus: 6 reactions and 4 genes.

1. Butanoyl-CoA:acetoacetate CoA-transferase, EC 2.8.3.9
   Butyryl-CoA + Acetoacetate ⇌ Acetoacetyl-CoA + Butyrate  (cytosol)
   KEGG R01365; MetaNetX MNXR106951

2. Acetyl-CoA:acetyl-CoA C-acetyltransferase, EC 2.3.1.9
   2 Acetyl-CoA ⇌ CoA + Acetoacetyl-CoA  (cytosol)
   Genes: NZ_CP004372_1_2277660_2278862 or NZ_CP004372_1_3500904_3502112 or NZ_CP004372_1_807003_805837 or NZ_CP004372_1_977995_976835
   KEGG R00238; MetaNetX MNXR95194

3. butanoyl-CoA:acetyl-CoA C-butanoyltransferase, EC 2.3.1.9, 2.3.1.16
   Acetyl-CoA + Butyryl-CoA ⇌ CoA + 3-Oxohexanoyl-CoA  (cytosol)
   Genes: NZ_CP004372_1_2277660_2278862
   KEGG R01177; MetaNetX MNXR95196

4. pyruvate ferredoxin oxidoreductase, EC 1.2.7.1, 1.2.7.2
   H+ + CO2 + Acetyl-CoA + 2 Reducedferredoxin ⇌ Pyruvate + CoA + 2 Oxidizedferredoxin  (cytosol)

5. PDH2, EC 1.2.7.1, 1.2.7.2
   2 H+ + Pyruvate + CoA + FMN → CO2 + Acetyl-CoA + FMNH2  (cytosol)

6. 2-oxobutanoate:ferredoxin 2-oxidoreductase (CoA-propionylating), EC 1.2.7.1, 1.2.7.2
   CoA + 2-Oxobutyrate + 2 Oxidizedferredoxin → H+ + CO2 + Propionyl-CoA + 2 Reducedferredoxin  (cytosol)

Genes: NZ_CP004372_1_2277660_2278862, NZ_CP004372_1_3500904_3502112, NZ_CP004372_1_807003_805837, NZ_CP004372_1_977995_976835

Subsystem: pyruvate fermentation to acetone